One subsystem of Pseudomonas putida KT2440 (brsynth/rptools), a genome-scale metabolic model of Pseudomonas putida KT2440: 11 reactions and 11 genes.

reaction | equation | compartment | EC | gene rule | PMID
R1D0E6BA2 | H(+) + pyruvate + D-glyceraldehyde 3-phosphate => CO2 + 1-deoxy-D-xylulose 5-phosphate | cytoplasm | 2.2.1.7 | DXS_PSEPK | -
R44EABFA5 | H(+) + NADPH + 1-deoxy-D-xylulose 5-phosphate => 2-C-methyl-D-erythritol 4-phosphate + NADP(+) | cytoplasm | 1.1.1.267 | DXR_PSEPK | -
RA5E05149 | H(+) + 2-C-methyl-D-erythritol 4-phosphate + CTP => diphosphate + 4-CDP-2-C-methyl-D-erythritol | cytoplasm | 2.7.7.60 | ISPD_PSEPK | -
R6DC5ED65 | 4-CDP-2-C-methyl-D-erythritol + ATP => H(+) + 4-CDP-2-C-methyl-D-erythritol 2-phosphate + ADP | cytoplasm | 2.7.1.148 | ISPE_PSEPK | -
R870CDBC7 | 4-CDP-2-C-methyl-D-erythritol 2-phosphate => 2-C-methyl-D-erythritol 2,4-cyclic diphosphate + CMP | cytoplasm | 4.6.1.12 | ISPF_PSEPK | -
R43732CB3_1 | CoA + acetoacetyl-CoA => 2 acetyl-CoA | cytoplasm | 2.3.1.9 | FADA_PSEPK or Q88KS4_PSEPK | -
R43732CB3_2 | CoA + acetoacetyl-CoA <=> 2 acetyl-CoA | cytoplasm | 2.3.1.9 | Q88L84_PSEPK | -
R4D22A370 | dimethylallyl diphosphate <=> isopentenyl diphosphate | cytoplasm | 5.3.3.2 | Q88QC9_PSEPK | -
R4E5FD3D5 | (2E)-geranyl diphosphate + isopentenyl diphosphate => diphosphate + (2E,6E)-farnesyl diphosphate | cytoplasm | 2.5.1.10 | Q88QG6_PSEPK | -
RBCEFD4FC | dimethylallyl diphosphate + isopentenyl diphosphate => (2E)-geranyl diphosphate + diphosphate | cytoplasm | 2.5.1.1 | Q88QG6_PSEPK | -
R5BA06EDB | H(+) + NADH + (2E)-4-hydroxy-3-methylbut-2-enyl diphosphate => H2O + NAD(+) + isopentenyl diphosphate | cytoplasm | 1.17.1.2 | ISPH_PSEPK | -

Subsystem: seed:Isoprenoid Biosynthesis